Inorganic Ion Transport and Metabolism in an organism or community that the file does not name
Subsystem of bin4.mdl (vicru93/Community-scale-metabolic-modelling-in-AD), a genome-scale metabolic model of an organism or community that the file does not name. It holds 6 reactions and 12 genes.
The model file names no subsystems; reactions are grouped by the subsystem or pathway that their identifiers have in BiGG, VMH, KEGG or MetaCyc, so a group may be only a fragment of its pathway.

reaction | equation | compartment | EC | gene rule | PMID
nickel transport via ABC system | H2O [cytosol] + ATP [cytosol] + Ni2+ [extracellular space] => ADP [cytosol] + Phosphate [cytosol] + H+ [cytosol] + Ni2+ [cytosol] | several | 3.6.3.24 | bin4.fa_assembly.RAST.CDS.175 | -
phosphate-transporting ATPase | H2O [cytosol] + ATP [cytosol] + Phosphate [extracellular space] => ADP [cytosol] + 2 Phosphate [cytosol] + H+ [cytosol] | several | 7.3.2.1, 3.6.3.27 | (bin4.fa_assembly.RAST.CDS.131_mRNA and bin4.fa_assembly.RAST.CDS.377_mRNA and bin4.fa_assembly.RAST.CDS.824 and bin4.fa_assembly.RAST.CDS.825_mRNA and bin4.fa_assembly.RAST.CDS.824_mRNA and bin4.fa_assembly.RAST.CDS.377 and bin4.fa_assembly.RAST.CDS.131 and bin4.fa_assembly.RAST.CDS.825) or (bin4.fa_assembly.RAST.CDS.954 and bin4.fa_assembly.RAST.CDS.954_mRNA) | -
Copper-transporting ATPase | H2O [cytosol] + ATP [cytosol] + Cu2+ [cytosol] => ADP [cytosol] + Phosphate [cytosol] + Cu2+ [extracellular space] + H+ [cytosol] | several | 3.6.3.4, 3.6.3.- | bin4.fa_assembly.RAST.CDS.365 | -
Mercury (Hg+2) ABC transporter (periplasm) | H2O [cytosol] + ATP [cytosol] + Hg2+ [cytosol] => ADP [cytosol] + Phosphate [cytosol] + H+ [cytosol] + Hg2+ [extracellular space] | several | - | bin4.fa_assembly.RAST.CDS.365 | -
enterobactin Fe(III) binding (spontaneous) | Enterobactin + fe3 <=> Fe-enterochlin | extracellular space | - | - | -
Chloride/proton antiport | H+ [cytosol] + 2 Cl- [extracellular space] => H+ [extracellular space] + 2 Cl- [cytosol] | several | - | - | -

Genes: bin4.fa_assembly.RAST.CDS.175, bin4.fa_assembly.RAST.CDS.131_mRNA, bin4.fa_assembly.RAST.CDS.377_mRNA, bin4.fa_assembly.RAST.CDS.824, bin4.fa_assembly.RAST.CDS.825_mRNA, bin4.fa_assembly.RAST.CDS.824_mRNA, bin4.fa_assembly.RAST.CDS.377, bin4.fa_assembly.RAST.CDS.131, bin4.fa_assembly.RAST.CDS.825, bin4.fa_assembly.RAST.CDS.954, bin4.fa_assembly.RAST.CDS.954_mRNA, bin4.fa_assembly.RAST.CDS.365